AGORA2 Salmonella enterica subsp enterica serovar Mbandaka str 2009K 0807, a genome-scale metabolic model of Salmonella enterica subsp enterica serovar Mbandaka str 2009K 0807: subsystems with one or two reactions

Carbon fixation pathways in prokaryotes
- 3-hydroxypropanoyl-CoA(4-) <=> H2O + acryloyl-CoA(4-) in the cytosol. 3-Hydroxypropionyl-CoA hydro-lyase, encoded by (SEEM1958_RS07745 or SEEM1958_RS23980) or (WP_001069113.1 or SEEM1958_RS10765).

Glycine, serine and threonine metabolism
- 2-Aminobut-2-enoate + H2O <=> 2-Oxobutanoate + Ammonium in the cytosol. 2-Aminobut-2-enoate aminohydrolase (spontaneous), encoded by SEEM1958_RS10425.

Phosphonate and phosphinate metabolism
- (2-Aminoethyl)phosphonate + Pyruvate => L-alanine + Phosphonoacetaldehyde in the cytosol. 2 aminoethylphosphonate pyruvate transaminase (EC 2.6.1.37), encoded by SEEM1958_RS18050.

Ether lipid metabolism
- Acyl coenzyme A + 1-Alkenylglycerophosphocholine <=> Choline plasmalogen + CoA + H+ in the cytosol. Acyl-CoA:1-O-alk-1-enyl-glycero-3-phosphocholine 2-O-acyltransferase, encoded by WP_001213795.1.

Heparan sulfate degradation
- beta-D-Glucuronyl-1,3-D-galactosylproteoglycan + UDP-N-acetyl-alpha-D-glucosamine(2-) <=> alpha-N-Acetyl-D-glucosaminyl-(1->4)-beta-D-glucuronosyl-(1->3)- beta-D-galactosyl-(1->3)-beta-D-galactosyl-(1->4)-beta-D- xylos... <Preview truncated at 128 characters> + H+ + UDP in the cytosol. 4IV-alpha-N-acetyl-D-glucosaminyltransferase, encoded by WP_000016619.1.

Atrazine degradation
- Biuret + H2O <=> Allophanate + Ammonium in the cytosol. biuret amidohydrolase, encoded by WP_000114987.1 or SEEM1958_RS02285.
- Biuret + H2O + H+ <=> CO2 + Ammonium + Urea in the cytosol. Biuret amidohydrolase, encoded by WP_000114987.1 or SEEM1958_RS02285.

Transport, extracellular
- Benzamide [extracellular space] <=> Benzamide [periplasm]. Benzamide diffusion extracellular to periplasm, no gene assigned.

Benzoate degradation
- cis-1,2-dihydroxycyclohexa-3,5-diene-1-carboxylate + NAD+ => Catechol + CO2 + H+ + NADH in the cytosol. 1,2-dihydrodihydroxybenzoate dehydrogenase (EC 1.3.1.25), encoded by WP_000145518.1.
- 4-Carboxy-2-hydroxymuconate semialdehyde + H2O <=> 4-Carboxy-2-oxo-4-pentenoate + Formate + H+ in the cytosol. 4-Carboxy-2-hydroxymuconate semialdehyde Hydrolase, encoded by SEEM1958_RS09585 or WP_001098914.1.

C5-branched dibasic acid metabolism
- (3S)-Citryl-CoA <=> Acetyl-CoA + H+ + Oxaloacetate in the cytosol. (3S)-citryl-CoA oxaloacetate-lyase (acetyl-CoA-forming), encoded by WP_000478660.1 or SEEM1958_RS14610.

Oxidative phosphorylation
- 2 Ferrocytochrome C + Hydrogen peroxide + 2 H+ => 2 Ferricytochrome c + 2 H2O in the cytosol. Cytochrome c peroxidase (EC 1.11.1.5), encoded by WP_000724476.1.
- H2O + Diphosphate => H+ + 2 phosphate in the cytosol. Inorganic Diphosphatase (EC 3.6.1.1), encoded by (WP_000055079.1 or SEEM1958_RS21265) or WP_001231950.1.

Biosynthesis of siderophore group nonribosomal peptides
- H2O + Isochorismate => 2,3-Dihydro-2,3-dihydroxybenzoate + Pyruvate in the cytosol. isochorismatase (EC 3.3.2.1), encoded by SEEM1958_RS17195 or WP_001007162.1.
- 2,3-Dihydro-2,3-dihydroxybenzoate + NAD+ <=> 2,3-Dihydroxybenzoate + H+ + NADH in the cytosol. 2,3-dihydro-2,3-dihydroxybenzoate dehydrogenase (EC 1.3.1.28), encoded by SEEM1958_RS17190.

Nicotine degradation
- 2,6-Dihydroxypseudooxynicotine + H2O <=> 2,6-Dihydroxypyridine + 4-Methylaminobutyrate + H+ in the cytosol. 2,6-dihydroxypseudooxynicotine hydrolase, encoded by SEEM1958_RS09585 or WP_001098914.1.
- 2,3-Dimethylmalate <=> Propionate + Pyruvate in the cytosol. 2,3-Dimethylmalate pyruvate-lyase, encoded by WP_000640013.1.

tRNA Charging
- L-Glutamyl-tRNA(Glu) + H+ + NADPH => L-Glutamate 1-semialdehyde + NADP+ + tRNA (Glu) in the cytosol. glutamyl-tRNA reductase (EC 1.2.1.70), encoded by WP_000173208.1 or SEEM1958_RS11355.
- ATP + L-glutamate + tRNA (Glu) => AMP + L-Glutamyl-tRNA(Glu) + Diphosphate in the cytosol. Glutamyl-tRNA synthetase (EC 6.1.1.17), encoded by SEEM1958_RS07535.

Inorganic ion metabolism
- Mercury + NADP+ <=> H+ + Hg2+ + NADPH in the cytosol. Hg:NADP+ oxidoreductase, encoded by SEEM1958_RS09460.

Arachidonic acid metabolism
- 5(S)-HPETE(1-) + 2 Reduced glutathione => 5(S)-HETE + Oxidized glutathione + H2O in the cytosol. Glutathione Peroxidase (EC 1.11.1.9), encoded by SEEM1958_RS13850 or WP_001181565.1.

Histone phosphorylation
- Protein serine <=> [Protein]-D-serine in the cytosol. [Protein]-L-serine epimerase, encoded by SEEM1958_RS23215 or WP_000201804.1.
- ATP + Protein histidine => ADP + H+ + Protein N-pros-phosphohistidine in the cytosol. ATP:protein-L-histidine N(pi)-phosphotransferase, encoded by SEEM1958_RS03135 or WP_058145031.1 or WP_000095692.1 or SEEM1958_RS08010.

Limonene and pinene degradation
- cis-2-Methyl-5-isopropylhexa-2,5-dienal + H2O + NAD+ <=> cis-2-Methyl-5-isopropylhexa-2,5-dienoic acid + 2 H+ + NADH in the cytosol. cis-2-Methyl-5-isopropylhexa-2,5-dienal dehydrogenase, encoded by WP_000799940.1 or WP_001289141.1 or SEEM1958_RS01620.
- H2O + NAD+ + trans-2-Methyl-5-isopropylhexa-2,5-dienal <=> 2 H+ + NADH + trans-2-Methyl-5-isopropylhexa-2,5-dienoic acid in the cytosol. trans-2-Methyl-5-isopropylhexa-2,5-dienal dehydrogenase, encoded by WP_001289141.1 or WP_000799940.1 or SEEM1958_RS01620.

Naphthalene degradation
- 2-Methylnaphthalene + Fumarate => Naphthyl-2-methyl-succinic acid in the cytosol. Spore photoproduct lyase (EC 4.1.99.-), encoded by WP_001076978.1.
- Naphthyl-2-methyl-succinic acid + Succinyl-CoA <=> Naphthyl-2-methyl-succinyl-CoA + Succinate in the cytosol. Acetyl-CoA:acetoacetyl-CoA transferase, alpha subunit (EC 2.8.3.8) (EC 2.8.3.-), encoded by SEEM1958_RS13770 and SEEM1958_RS13770.

Chloroalkane and chloroalkene degradation
- 3-oxopropanoate <=> H2O + Propynoate in the cytosol. 3-Oxopropanoate hydro-lyase, encoded by WP_024147381.1.

D-Arginine and D-ornithine metabolism
- Ornithine <=> D-ornithinium(1+) in the cytosol. Ornithine racemase, encoded by SEEM1958_RS23980 or SEEM1958_RS07745.

Oxalate metabolism
- ATP + CoA + H+ + oxalate(2-) <=> AMP + oxalyl-CoA + Diphosphate in the cytosol. Oxalate:CoA ligase (AMP-forming) (EC 6.2.1.8), encoded by SEEM1958_RS09555 or WP_000153654.1.

Cyanoamino acid metabolism
- (Z)-Phenylacetaldehyde oxime <=> Benzyl cyanide + H2O in the cytosol. (Z)-phenylacetaldehyde-oxime hydro-lyase, encoded by SEEM1958_RS22670 or SEEM1958_RS11220.

Aminophosphonate metabolism
- H2O + Phosphonoacetaldehyde => Acetaldehyde + phosphate in the cytosol. phosphonoacetaldehyde hydrolase (EC 3.11.1.1), encoded by SEEM1958_RS18045 or WP_001736329.1.

CoA catabolism
- H2O + pantetheine => cysteaminium + (R)-Pantothenate in the cytosol. (R)-Pantetheine Amidohydrolase (EC 3.5.1.92), encoded by SEEM1958_RS14025 or WP_023218980.1.
- N-[(R)-pantothenoyl]-L-cysteinate + ATP <=> N-((R)-4-Phosphopantothenoyl)-L-cysteine + ADP + H+ in the cytosol. ATP:Pantothenate 4-Phosphotransferase (EC 2.7.1.33), encoded by SEEM1958_RS23125.

Lipoate metabolism
- ATP + Lipoate <=> lipoyl-AMP(1-) + Diphosphate in the cytosol. RE1944 (EC 2.3.1.65), encoded by SEEM1958_RS20545 or SEEM1958_RS20540.

Phosphatidylinositol phosphate metabolism
- H2O + 1-phosphatidyl-1D-myo-inositol 3-phosphate(3-) <=> 1-phosphatidyl-1D-myo-inositol(1-) + phosphate in the cytosol. RE3270C, encoded by WP_000106854.1.

Carbon fixation in photosynthetic organisms
- H2O + Sedoheptulose 1,7-bisphosphate => phosphate + Sedoheptulose 7-phosphate in the cytosol. Sedoheptulose 1,7-bisphosphate 1-phosphohydrolase, encoded by SEEM1958_RS09340.

Isoquinoline alkaloid biosynthesis
- S-Adenosyl-L-methionine + Phospholipid olefinic fatty acid <=> S-Adenosyl-L-homocysteine + H+ + Phospholipid methylene fatty acid in the cytosol. S-Adenosyl-L-methionine:unsaturated-phospholipid methyltransferase, encoded by SEEM1958_RS24040.
- H+ + 2 O2 + Tetrahydropalmatine => 2 Hydrogen peroxide + Palmatine in the cytosol. tetrahydropalmatine:oxygen oxidoreductase, encoded by WP_000291723.1.

Bile acid synthesis
- NAD+ + 5beta-cholestane-3alpha,7alpha,26-triol <=> H+ + NADH + 3alpha,7alpha-dihydroxy-5beta-cholestan-26-al in the cytosol. Alcohol Dehydrogenase Bile Acid Biosynthesis, encoded by SEEM1958_RS16060 or WP_000152566.1 or SEEM1958_RS12550 or WP_000864928.1 or WP_023219551.1 or SEEM1958_RS20980 or SEEM1958_RS10105 or WP_017465462.1 or SEEM1958_RS11525.